Cyanoamino acid metabolism in Gardnerella vaginalis
Subsystem of 2702.332 (emmamglass/bacterialvaginosis_interactions), a genome-scale metabolic model of Gardnerella vaginalis. It holds 3 reactions and 2 genes.
The model file names no subsystems; reactions are grouped by the subsystem or pathway that their identifiers have in BiGG, VMH, KEGG or MetaCyc, so a group may be only a fragment of its pathway.
Gene identifiers with a prefix, such as now:GBF35_11770, appear to be sequence matches in KEGG and can belong to other species.

reaction | equation | compartment | EC | gene rule | PMID
rxn15343_c: (R)-Prunasin beta-D-glucohydrolase | H2O + (R)-Prunasin <=> Mandelonitrile + ALPHA-D-GLUCOSE | cytosol | 3.2.1.118 | now:GBF35_11770 or noa:BKM31_32915 | -
rxn15387_c: amygdalin beta-glucosidase | (R)-Prunasin + ALPHA-D-GLUCOSE <=> (R)-Amygdalin + H2O | cytosol | 3.2.1.117 | now:GBF35_11770 or noa:BKM31_32915 | -
rxn40387_c | UDP-glucose + (R)-Prunasin <=> UDP + (R)-Amygdalin | cytosol | - | - | -